Limosilactobacillus_frumenti_MAG_01_testmultiplegenomes (TheMEMOLab/SalmonMicrobialGenomeAtlas_SMGA): NAD metabolism
Organism: Limosilactobacillus frumenti
12 reactions and 14 genes.

1. NAD Kinase, EC 2.7.1.23
   ATP + Nicotinamide adenine dinucleotide → ADP + proton + Nicotinamide adenine dinucleotide phosphate  (cytosol)
   Genes: Limosilactobacillus_frumenti_MAG_01__testmultiplegenomes.RAST.CDS.1551

2. NAD kinase (dTTP), EC 2.7.1.23
   dTTP + Nicotinamide adenine dinucleotide → dTDP + proton + Nicotinamide adenine dinucleotide phosphate  (cytosol)
   Genes: Limosilactobacillus_frumenti_MAG_01__testmultiplegenomes.RAST.CDS.1551

3. nicotinamide-nucleotide adenylyltransferase, EC 2.7.7.1, 2.7.7.18
   ATP + proton + NMN → Nicotinamide adenine dinucleotide + Diphosphate  (cytosol)
   Genes: Limosilactobacillus_frumenti_MAG_01__testmultiplegenomes.RAST.CDS.271

4. nicotinamidase, EC 3.5.1.19
   Water + Nicotinamide → Nicotinate + Ammonium  (cytosol)
   Genes: Limosilactobacillus_frumenti_MAG_01__testmultiplegenomes.RAST.CDS.1257 or Limosilactobacillus_frumenti_MAG_01__testmultiplegenomes.RAST.CDS.57

5. nicotinic acid mononucleotide pyrophosphorylase, EC 6.3.4.21
   ATP + Water + Nicotinate + 5-Phospho-alpha-D-ribose 1-diphosphate → ADP + Nicotinate D-ribonucleotide + hydrogenphosphate + Diphosphate  (cytosol)
   Genes: Limosilactobacillus_frumenti_MAG_01__testmultiplegenomes.RAST.CDS.56 or Limosilactobacillus_frumenti_MAG_01__testmultiplegenomes.RAST.CDS.1258 or Limosilactobacillus_frumenti_MAG_01__testmultiplegenomes.RAST.CDS.395

6. Nicotinate-Nucleotide Adenylyltransferase, EC 2.7.7.1, 2.7.7.18
   ATP + proton + Nicotinate D-ribonucleotide → Deamino-NAD+ + Diphosphate  (cytosol)
   Genes: Limosilactobacillus_frumenti_MAG_01__testmultiplegenomes.RAST.CDS.271

7. NAD synthase (nh3), EC 6.3.1.5, 6.3.5.1
   ATP + Deamino-NAD+ + Ammonium → AMP + proton + Nicotinamide adenine dinucleotide + Diphosphate  (cytosol)
   Genes: Limosilactobacillus_frumenti_MAG_01__testmultiplegenomes.RAST.CDS.396

8. Nicotinate-nucleotide dimethylbenzimidazole phosphoribosyltransferase, EC 2.4.2.21
   5,6-Dimethylbenzimidazole + Nicotinate D-ribonucleotide → N1-(5-Phospho-alpha-D-ribosyl)-5,6-dimethylbenzimidazole + proton + Nicotinate  (cytosol)

9. NAPRTase, EC 2.4.2.11
   proton + Nicotinate + 5-Phospho-alpha-D-ribose 1-diphosphate → Nicotinate D-ribonucleotide + Diphosphate  (cytosol)
   Genes: Limosilactobacillus_frumenti_MAG_01__testmultiplegenomes.RAST.CDS.56 or Limosilactobacillus_frumenti_MAG_01__testmultiplegenomes.RAST.CDS.395 or Limosilactobacillus_frumenti_MAG_01__testmultiplegenomes.RAST.CDS.1258

10. Nicotinate D-Ribonucleotide Phosphohydrolase, EC 3.1.3.-, 3.1.3.5
   Water + Nicotinate D-ribonucleotide → Nicotinate D-ribonucleoside + hydrogenphosphate  (cytosol)
   Genes: Limosilactobacillus_frumenti_MAG_01__testmultiplegenomes.RAST.CDS.955 or Limosilactobacillus_frumenti_MAG_01__testmultiplegenomes.RAST.CDS.769 or Limosilactobacillus_frumenti_MAG_01__testmultiplegenomes.RAST.CDS.953

11. Nicotinamide-D-Ribonucleotide Amidohydrolase
   Water + NMN ⇌ Ammonium + Nicotinate D-ribonucleotide  (cytosol)
   Genes: Limosilactobacillus_frumenti_MAG_01__testmultiplegenomes.RAST.CDS.1384

12. NADH peroxidase
   Hydrogen peroxide + proton + Nicotinamide adenine dinucleotide - reduced → 2 Water + Nicotinamide adenine dinucleotide  (cytosol)
   Genes: Limosilactobacillus_frumenti_MAG_01__testmultiplegenomes.RAST.CDS.10 or Limosilactobacillus_frumenti_MAG_01__testmultiplegenomes.RAST.CDS.9